One subsystem of 39950.6 (emmamglass/ProbioticsAndWomensHealth), a genome-scale metabolic model of Dialister pneumosintes: 3 reactions and 2 genes.
The model file names no subsystems; reactions are grouped by the subsystem or pathway that their identifiers have in BiGG, VMH, KEGG or MetaCyc, so a group may be only a fragment of its pathway.
Identifiers like dgi:Desgi_4674 are KEGG genes, often of other species, which seem to stand in for this genome's matching genes.

- Myristoyl-CoA + O2 => (2E)-Tetradecenoyl-CoA + H2O2 in the cytosol. Acyl-Coa Oxidase (EC 1.3.3.6), encoded by dgi:Desgi_4674.
- Palmitoyl-CoA + O2 => (2E)-Hexadecenoyl-CoA + H2O2 in the cytosol. Acyl-Coa Oxidase (EC 1.3.3.6), encoded by dgi:Desgi_4674.
- Hexanoyl-CoA + O2 => (2E)-Hexenoyl-CoA + H2O2 in the cytosol. Acyl-Coa Oxidase (EC 1.3.3.6), encoded by dgi:Desgi_4674 or fnu:FN1424.

Subsystem: fatty acid beta-oxidation II (peroxisome)